Pentose phosphate pathway in an organism that the file does not name
Subsystem of Prevotella_copri (ChildrenGutMicrobialGEMs), a genome-scale metabolic model of an organism that the file does not name. It holds 9 reactions.

1. ATP:D-ribose 5-phosphotransferase, EC 2.7.1.15
   ATP + D-Ribose <=> ADP + ribose-5-phosphate  (cyrosol)

2. Sedoheptulose-7-phosphate:D-glyceraldehyde-3-phosphate, EC 2.2.1.1
   Glyceraldehyde3-phosphate + Sedoheptulose7-phosphate <=> D-Xylulose5-phosphate + ribose-5-phosphate  (cyrosol)

3. ATP:D-ribose-5-phosphate pyrophosphotransferase, EC 2.7.6.1
   ATP + ribose-5-phosphate <=> AMP + PRPP  (cyrosol)

4. D-Ribose-5-phosphate ketol-isomerase, EC 5.3.1.6
   ribose-5-phosphate <=> D-Ribulose5-phosphate  (cyrosol)

5. D-Ribulose-5-phosphate 3-epimerase, EC 5.1.3.1
   D-Ribulose5-phosphate <=> D-Xylulose5-phosphate  (cyrosol)

6. Deoxyribokinase, EC 2.7.1.15
   ADP + deoxyribose-5-phosphate <=> ATP + Thyminose  (cyrosol)

7. ATP:2-dehydro-3-deoxy-D-gluconate 6-phosphotransferase, EC 2.7.1.45
   ATP + 2-keto-3-deoxygluconate <=> ADP + 2-Keto-3-deoxy-6-phosphogluconate  (cyrosol)

8. 2-dehydro-3-deoxy-D-gluconate-6-phosphate, EC 4.1.2.-
   2-Keto-3-deoxy-6-phosphogluconate <=> Glyceraldehyde3-phosphate + Pyruvate  (cyrosol)

9. 2-Deoxy-D-ribose-5-phosphate acetaldehyde-lyase, EC 4.1.2.4
   deoxyribose-5-phosphate <=> Acetaldehyde + Glyceraldehyde3-phosphate  (cyrosol)